A KEGG organism pathway
Organism: Leptospira interrogans serovar Lai 56601 (Prokaryotes > Bacteria > Spirochaetota > Leptospira)
Projected from a reference pathway through KEGG orthologs, so not all of it need apply to this organism.

[Genes]
  ppiB (LA_2535): peptidyl-prolyl cis-trans isomerase [K03767; EC 5.2.1.8]

Name of this pathway: Viral life cycle - HIV-1 - Leptospira interrogans serovar Lai 56601
KEGG pathway lil03250
Class: Genetic Information Processing > Information processing in viruses
